One subsystem of AGORA2 Acinetobacter baumannii OIFC087, a genome-scale metabolic model of Acinetobacter baumannii OIFC087, version 2.01: 5 reactions and 4 genes.

1. L-Arabinonate hydro-lyase, EC 4.2.1.25
   L-Arabinonate ⇌ 2-Dehydro-3-deoxy-L-pentonate + H2O  (cytosol)
   Genes: ACIN5087_RS09000
   MetaNetX MNXR7632

2. galactarate dehydratase, EC 4.2.1.42
   D-Galactarate → 5-Dehydro-4-deoxy-D-glucarate + H2O  (cytosol)
   Genes: ACIN5087_RS16500
   MetaNetX MNXR2498

3. 5-Dehydro-4-deoxy-D-glucarate hydro-lyase (decarboxylating), irreversible
   5-Dehydro-4-deoxy-D-glucarate + H+ → 2,5-Dioxopentanoate + CO2 + H2O  (cytosol)
   Genes: ACIN5087_RS16515

4. glucarate dehydratase, EC 4.2.1.40
   D-glucarate(2-) → 5-Dehydro-4-deoxy-D-glucarate + H2O  (cytosol)
   Genes: ACIN5087_RS16510
   MetaNetX MNXR2675

5. D-glucarate hydro-lyase, EC 4.2.1.40
   D-glucarate(2-) → 2-Dehydro-3-deoxy-D-glucarate + H2O  (cytosol)
   Genes: ACIN5087_RS16510
   MetaNetX MNXR17798

Subsystem: Ascorbate and aldarate metabolism